One subsystem of Rectum.out.p_ctg.gfa.seq.fa.len.circular.fa.137 (ParkinsonLab/ChickenGIT_modeling), a genome-scale metabolic model of an organism or community that the file does not name: 4 reactions and 1 gene.

- Isopentenyldiphosphate ⇌ DMAPP in the cytosol. Isopentenyl-diphosphate delta3-delta2-isomerase (EC 5.3.3.2), no gene assigned.
- Isopentenyldiphosphate + DMAPP ⇌ H+ + PPi + Geranyldiphosphate in the cytosol. Dimethylallyl-diphosphate:isopentenyl-diphosphate (EC 2.5.1.1), encoded by Rectum_out_p_ctg_gfa_seq_fa_len_circular_1335140_1334280.
- Isopentenyldiphosphate + Geranyldiphosphate → H+ + PPi + Farnesyldiphosphate in the cytosol. Geranyl-diphosphate:isopentenyl-diphosphate geranyltrans-transferase (EC 2.5.1.10), encoded by Rectum_out_p_ctg_gfa_seq_fa_len_circular_1335140_1334280.
- Isopentenyl phosphate ⇌ DMAP in the cytosol. Isopentenyl phosphate isomerase (EC 5.3.3.2), no gene assigned.

Subsystem: bisabolene biosynthesis (engineered)